Metabolic pathways - Bacillus thuringiensis HD-771 (part 7 of 8)
KEGG pathway bti01100
Organism: Bacillus thuringiensis HD-771 (Prokaryotes > Bacteria > Bacilli > Bacillus)
The steps and any description are KEGG's general ones. This genome's genes are matched to them by orthology.

## Further reactions
UMP <=> Uracil. UMP + Diphosphate <=> Uracil + 5-Phospho-alpha-D-ribose 1-diphosphate (R00966, EC 2.4.2.9). Catalysed by uracil phosphoribosyltransferase: upp (BTG_21820); pyrimidine operon attenuation protein / uracil phosphoribosyltransferase: BTG_30315.
UMP <=> Uridine. UTP + Uridine <=> UDP + UMP (R00967). Catalysed by uridine kinase: BTG_03455, BTG_04090, BTG_04375, BTG_06975, BTG_27170.
UMP <=> Uridine. GTP + Uridine <=> GDP + UMP (R00968, EC 2.7.1.48). Catalysed by uridine kinase: BTG_03455, BTG_04090, BTG_04375, BTG_06975, BTG_27170.
UMP <=> Uridine. ITP + Uridine <=> IDP + UMP (R00970). Catalysed by uridine kinase: BTG_03455, BTG_04090, BTG_04375, BTG_06975, BTG_27170.
UMP <=> Uridine. dGTP + Uridine <=> dGDP + UMP (R01880). Catalysed by uridine kinase: BTG_03455, BTG_04090, BTG_04375, BTG_06975, BTG_27170.
UMP <=> Uridine. dTTP + Uridine <=> dTDP + UMP (R02097). Catalysed by uridine kinase: BTG_03455, BTG_04090, BTG_04375, BTG_06975, BTG_27170.
UMP <=> Uridine. dCTP + Uridine <=> dCDP + UMP (R02327). Catalysed by uridine kinase: BTG_03455, BTG_04090, BTG_04375, BTG_06975, BTG_27170.
UMP <=> Uridine. dUTP + Uridine <=> dUDP + UMP (R02332). Catalysed by uridine kinase: BTG_03455, BTG_04090, BTG_04375, BTG_06975, BTG_27170.
Thiamin diphosphate <=> Thiamin monophosphate. Thiamin diphosphate + H2O <=> Thiamin monophosphate + Orthophosphate (R00615, EC 3.6.1.-). Catalysed by ribosome biogenesis GTPase / thiamine phosphate phosphatase: BTG_09920, BTG_30475.
Thiamin diphosphate <=> Thiamin triphosphate. Thiamin diphosphate + ADP <=> Thiamin triphosphate + AMP (R11319, EC 2.7.4.3). Catalysed by adenylate kinase: adk.
1-Phosphatidyl-D-myo-inositol <=> Inositol 1-phosphate. 1-Phosphatidyl-D-myo-inositol + H2O <=> Inositol 1-phosphate + 1,2-Diacyl-sn-glycerol (R03332, EC 3.1.4.3, 4.6.1.13). Catalysed by phospholipase C: BTG_17775; 1-phosphatidylinositol phosphodiesterase: BTG_00580, BTG_01975.
Inositol 1-phosphate <=> myo-Inositol. Inositol 1-phosphate + H2O <=> myo-Inositol + Orthophosphate (R01185, EC 3.1.3.25). Catalysed by myo-inositol-1(or 4)-monophosphatase: BTG_29640.
Links Menaquinol and Menaquinone. 2 Menaquinol + Oxygen + n H+ <=> 2 Menaquinone + 2 H2O + n H+ (R09492, EC 7.1.1.5). Catalysed by cytochrome aa3-600 menaquinol oxidase subunit II: BTG_17630; cytochrome aa3-600 menaquinol oxidase subunit I: BTG_17635; cytochrome aa3-600 menaquinol oxidase subunit III: BTG_17640; cytochrome aa3-600 menaquinol oxidase subunit IV: BTG_17645.
Menaquinone <=> Menaquinol. Menaquinone + H+ + NADH <=> Menaquinol + NAD+ (R02964, EC 1.6.5.2). Catalysed by NAD(P)H dehydrogenase (quinone): BTG_02965, BTG_24055; NAD(P)H dehydrogenase (quinone): BTG_32123.
2-Polyprenyl-6-methoxy-1,4-benzoquinone <=> 2-Polyprenyl-3-methyl-6-methoxy-1,4-benzoquinone. 2-Polyprenyl-6-methoxy-1,4-benzoquinone + S-Adenosyl-L-methionine <=> 2-Polyprenyl-3-methyl-6-methoxy-1,4-benzoquinone + S-Adenosyl-L-homocysteine (R08774). Catalysed by demethylmenaquinone methyltransferase / 2-methoxy-6-polyprenyl-1,4-benzoquinol methylase: ubiE.
Links Ubiquinol and Ubiquinone. 2 Ubiquinol + Oxygen + 4 H+ <=> 2 Ubiquinone + 2 H2O + 4 H+ (R11325, EC 7.1.1.7). Catalysed by cytochrome bd ubiquinol oxidase subunit I: BTG_10250, BTG_22280, BTG_24830; cytochrome bd ubiquinol oxidase subunit II: BTG_10245, BTG_22275, BTG_24825, BTG_29530.
L-Homocysteine <=> Hydrogen sulfide. L-Homocysteine + H2O <=> Hydrogen sulfide + Ammonia + 2-Oxobutanoate (R01283, EC 4.4.1.2). Catalysed by cystathionine gamma-lyase / homocysteine desulfhydrase: BTG_27215.
meso-2,6-Diaminoheptanedioate <=> UDP-N-acetylmuramoyl-L-alanyl-gamma-D-glutamyl-meso-2,6-diaminopimelate. ATP + UDP-N-acetylmuramoyl-L-alanyl-D-glutamate + meso-2,6-Diaminoheptanedioate <=> ADP + Orthophosphate + UDP-N-acetylmuramoyl-L-alanyl-gamma-D-glutamyl-meso-2,6-diaminopimelate (R02788, EC 6.3.2.13). Catalysed by UDP-N-acetylmuramoyl-L-alanyl-D-glutamate--2,6-diaminopimelate ligase: murE (BTG_30195).
UDP-N-acetylmuramoyl-L-alanyl-gamma-D-glutamyl-meso-2,6-diaminopimelate <=> UDP-N-acetylmuramoyl-L-alanyl-D-glutamyl-6-carboxy-L-lysyl-D-alanyl-D-alanine. ATP + UDP-N-acetylmuramoyl-L-alanyl-gamma-D-glutamyl-meso-2,6-diaminopimelate + D-Alanyl-D-alanine <=> ADP + Orthophosphate + UDP-N-acetylmuramoyl-L-alanyl-D-glutamyl-6-carboxy-L-lysyl-D-alanyl-D-alanine (R04617, EC 6.3.2.10). Catalysed by UDP-N-acetylmuramoyl-tripeptide--D-alanyl-D-alanine ligase: BTG_19760.
UDP-N-acetylmuramoyl-L-alanyl-D-glutamyl-6-carboxy-L-lysyl-D-alanyl-D-alanine <=> Undecaprenyl-diphospho-N-acetylmuramoyl-L-alanyl-D-glutamyl-meso-2,6-diaminopimeloyl-D-alanyl-D-alanine. UDP-N-acetylmuramoyl-L-alanyl-D-glutamyl-6-carboxy-L-lysyl-D-alanyl-D-alanine + di-trans,poly-cis-Undecaprenyl phosphate <=> UMP + Undecaprenyl-diphospho-N-acetylmuramoyl-L-alanyl-D-glutamyl-meso-2,6-diaminopimeloyl-D-alanyl-D-alanine (R05630, EC 2.7.8.13). Catalysed by phospho-N-acetylmuramoyl-pentapeptide-transferase: mraY (BTG_30200).
Undecaprenyl-diphospho-N-acetylmuramoyl-L-alanyl-D-glutamyl-meso-2,6-diaminopimeloyl-D-alanyl-D-alanine <=> Undecaprenyl-diphospho-N-acetylmuramoyl-(N-acetylglucosamine)-L-alanyl-D-glutamyl-meso-2,6-diaminopimeloyl-D-alanyl-D-alanine. Undecaprenyl-diphospho-N-acetylmuramoyl-L-alanyl-D-glutamyl-meso-2,6-diaminopimeloyl-D-alanyl-D-alanine + UDP-N-acetyl-alpha-D-glucosamine <=> Undecaprenyl-diphospho-N-acetylmuramoyl-(N-acetylglucosamine)-L-alanyl-D-glutamyl-meso-2,6-diaminopimeloyl-D-alanyl-D-alanine + UDP (R05032, EC 2.4.1.227). Catalysed by UDP-N-acetylglucosamine--N-acetylmuramyl-(pentapeptide) pyrophosphoryl-undecaprenol N-acetylglucosamine transferase: BTG_00640, BTG_27870, murG (BTG_30215).
Sucrose <=> D-Glucose + D-Fructose. Sucrose + H2O <=> D-Fructose + D-Glucose (R00801, EC 3.2.1.10, 3.2.1.20). Catalysed by oligo-1,6-glucosidase: BTG_29345; alpha-glucosidase: BTG_19025.
alpha,alpha'-Trehalose 6-phosphate <=> D-Glucose. H2O + alpha,alpha'-Trehalose 6-phosphate <=> D-Glucose + D-Glucose 6-phosphate (R00837, EC 3.2.1.93). Catalysed by trehalose-6-phosphate hydrolase: BTG_18000.
Cellulose <=> Cellodextrin. Cellulose + H2O <=> Cellulose + Cellodextrin (R11307, EC 3.2.1.4). Catalysed by endoglucanase: BTG_01865.
Cellodextrin <=> Cellobiose (R11308, EC 3.2.1.4). Catalysed by endoglucanase: BTG_01865.
D-Glucuronolactone <=> D-Glucarate. D-Glucuronolactone + NAD+ + 2 H2O <=> D-Glucarate + NADH + H+ (R02957, EC 1.2.1.3). Catalysed by aldehyde dehydrogenase (NAD+): BTG_01610, BTG_05180, BTG_14315.
O-Succinyl-L-homoserine <=> 2-Oxobutanoate. O-Succinyl-L-homoserine + H2O <=> 2-Oxobutanoate + Succinate + Ammonia (R00999, EC 2.5.1.48). Catalysed by cystathionine gamma-synthase: BTG_27855.
O-Succinyl-L-homoserine <=> L-Homocysteine. O-Succinyl-L-homoserine + Hydrogen sulfide <=> L-Homocysteine + Succinate (R01288, EC 2.5.1.48). Catalysed by cystathionine gamma-synthase: BTG_27855.
Indole-3-acetaldehyde <=> Indole-3-acetate. Indole-3-acetaldehyde + NAD+ + H2O <=> Indole-3-acetate + NADH + H+ (R02678, EC 1.2.1.3). Catalysed by aldehyde dehydrogenase (NAD+): BTG_01610, BTG_05180, BTG_14315.
L-Tryptophan <=> Indolepyruvate. L-Tryptophan + H2O + Oxygen <=> Indolepyruvate + Ammonia + Hydrogen peroxide (R00677, EC 1.4.3.2). Catalysed by L-amino-acid oxidase: BTG_09870, BTG_10320.
(Indol-3-yl)acetamide <=> Indole-3-acetate. (Indol-3-yl)acetamide + H2O <=> Indole-3-acetate + Ammonia (R03096, EC 3.5.1.4). Catalysed by amidase: BTG_06750, BTG_09650, BTG_10335.
L-Formylkynurenine <=> Formylanthranilate. L-Formylkynurenine + H2O <=> Formylanthranilate + L-Alanine (R03936, EC 3.7.1.3). Catalysed by kynureninase: BTG_05900.
Formylanthranilate <=> Anthranilate. Formylanthranilate + H2O <=> Formate + Anthranilate (R00988, EC 3.5.1.9). Catalysed by arylformamidase: BTG_05905.
Anthranilate <=> L-Kynurenine. L-Kynurenine + H2O <=> Anthranilate + L-Alanine (R00987, EC 3.7.1.3). Catalysed by kynureninase: BTG_05900.
3-Hydroxyanthranilate <=> Cinnavalininate. 2 3-Hydroxyanthranilate + 4 Oxygen <=> Cinnavalininate + 2 Superoxide + 2 Hydrogen peroxide + 2 H+ (R02670, EC 1.11.1.6). Catalysed by catalase: BTG_04300, BTG_14975, BTG_17000.
Nicotinate D-ribonucleotide <=> Nicotinate. Nicotinate D-ribonucleotide + Diphosphate + ADP + Orthophosphate <=> Nicotinate + 5-Phospho-alpha-D-ribose 1-diphosphate + ATP + H2O + H+ (R01724, EC 6.3.4.21). Catalysed by nicotinate phosphoribosyltransferase: BTG_18170, BTG_25410.
Nicotinate D-ribonucleotide <=> Nicotinate D-ribonucleoside. Nicotinate D-ribonucleotide + H2O <=> Nicotinate D-ribonucleoside + Orthophosphate (R03346, EC 3.1.3.5). Catalysed by 5'-nucleotidase: BTG_23960; 5'-nucleotidase / UDP-sugar diphosphatase: BTG_03605.
Nicotinate D-ribonucleoside <=> Nicotinate. Nicotinate D-ribonucleoside + Orthophosphate <=> Nicotinate + alpha-D-Ribose 1-phosphate + H+ (R02295, EC 2.4.2.1). Catalysed by purine-nucleoside phosphorylase: BTG_28975; purine-nucleoside phosphorylase: deoD.
NAD+ <=> NADP+. ATP + NAD+ <=> ADP + NADP+ (R00104, EC 2.7.1.23). Catalysed by NAD+ kinase: ppnK (BTG_14745), ppnK (BTG_25650).
NAD+ <=> Nicotinamide. NAD+ + Histone N6-acetyl-L-lysine + H2O <=> Nicotinamide + Histone-L-lysine + O-Acetyl-ADP-ribose + H+ (R10633, EC 2.3.1.286). Catalysed by NAD-dependent protein deacetylase/lipoamidase: BTG_03960.
NAD+ <=> Nicotinamide. NAD+ + Protein N6-acetyl-L-lysine + H2O <=> Nicotinamide + Protein lysine + O-Acetyl-ADP-ribose + H+ (R10634, EC 2.3.1.286). Catalysed by NAD-dependent protein deacetylase/lipoamidase: BTG_03960.
dGDP <=> dGTP. dGTP + Pyruvate <=> dGDP + Phosphoenolpyruvate (R01858, EC 2.7.1.40). Catalysed by pyruvate kinase: BTG_02855, BTG_25870.
dGDP <=> dGMP. ATP + dGMP <=> ADP + dGDP (R02090, EC 2.7.4.8). Catalysed by guanylate kinase: gmk.
dCDP <=> dCMP. ATP + dCMP <=> ADP + dCDP (R01665, EC 2.7.4.25). Catalysed by CMP/dCMP kinase: cmk.
4-Methyl-2-oxopentanoate <=> L-Leucine. L-Leucine + H2O + NAD+ <=> 4-Methyl-2-oxopentanoate + Ammonia + NADH + H+ (R01088, EC 1.4.1.9). Catalysed by leucine dehydrogenase: BTG_28575.
Links Enzyme N6-(lipoyl)lysine + 4-Methyl-2-oxopentanoate and [Dihydrolipoyllysine-residue (2-methylpropanoyl)transferase] S-(3-methylbutanoyl)dihydrolipoyllysine. 4-Methyl-2-oxopentanoate + Enzyme N6-(lipoyl)lysine <=> [Dihydrolipoyllysine-residue (2-methylpropanoyl)transferase] S-(3-methylbutanoyl)dihydrolipoyllysine + CO2 (R01702, EC 1.2.4.4). Catalysed by 2-oxoisovalerate dehydrogenase E1 component subunit alpha: BTG_28590; 2-oxoisovalerate dehydrogenase E1 component subunit beta: BTG_28595.
L-Alanine <=> Pyruvate. L-Alanine + NAD+ + H2O <=> Pyruvate + Ammonia + NADH + H+ (R00396, EC 1.4.1.1). Catalysed by alanine dehydrogenase: BTG_18190, BTG_25745.
L-Alanine <=> D-Alanine (R00401, EC 5.1.1.1). Catalysed by alanine racemase: BTG_09600, alr (BTG_19730).
2,3-Dihydroxytoluene <=> 2-Hydroxy-6-keto-2,4-heptadienoate. 2,3-Dihydroxytoluene + Oxygen <=> 2-Hydroxy-6-keto-2,4-heptadienoate (R04089, EC 1.13.11.2). Catalysed by catechol 2,3-dioxygenase: BTG_01780, BTG_27285.
Formate <=> CO2. Formate + NAD+ <=> H+ + CO2 + NADH (R00519, EC 1.17.1.9). Catalysed by formate dehydrogenase major subunit: BTG_01515, BTG_18205.
Formate <=> Oxalate. Oxalate <=> Formate + CO2 (R00522, EC 4.1.1.2). Catalysed by oxalate decarboxylase: BTG_15800.
L-Citrulline <=> L-Arginine. L-Arginine + H2O <=> L-Citrulline + Ammonia (R00552, EC 3.5.3.6). Catalysed by arginine deiminase: BTG_19065.
N(omega)-Hydroxyarginine <=> Nitric oxide. 2 N(omega)-Hydroxyarginine + Reduced flavodoxin + 2 Oxygen <=> 2 L-Citrulline + 2 Nitric oxide + Oxidized flavodoxin + 2 H2O (R11713, EC 1.14.14.47). Catalysed by nitric-oxide synthase, bacterial: BTG_21155.
4-Guanidinobutanamide <=> 4-Guanidinobutanoate. 4-Guanidinobutanamide + H2O <=> 4-Guanidinobutanoate + Ammonia (R03180, EC 3.5.1.4). Catalysed by amidase: BTG_06750, BTG_09650, BTG_10335.
L-Arginine <=> D-Arginine (R00567, EC 5.1.1.10). Catalysed by amino-acid racemase: BTG_09005, BTG_25100.
D-Arginine <=> 5-Guanidino-2-oxopentanoate. D-Arginine + 2-Oxo acid <=> 5-Guanidino-2-oxopentanoate + D-Amino acid (R02924, EC 2.6.1.21). Catalysed by D-alanine transaminase: BTG_08835, BTG_22235.
L-Arginine <=> N(omega)-Hydroxyarginine. 2 L-Arginine + 2 Reduced flavodoxin + 2 Oxygen <=> 2 N(omega)-Hydroxyarginine + 2 Oxidized flavodoxin + 2 H2O (R11712, EC 1.14.14.47). Catalysed by nitric-oxide synthase, bacterial: BTG_21155.
L-Citrulline <=> L-Arginine. 2 L-Arginine + 3 Reduced flavodoxin + 4 Oxygen <=> 2 L-Citrulline + 2 Nitric oxide + 3 Oxidized flavodoxin + 4 H2O (R11711, EC 1.14.14.47). Catalysed by nitric-oxide synthase, bacterial: BTG_21155.
Indole <=> L-Tryptophan. L-Serine + Indole <=> L-Tryptophan + H2O (R00674, EC 4.2.1.20). Catalysed by tryptophan synthase alpha chain: trpA; tryptophan synthase beta chain: BTG_14555.
Pyridoxamine phosphate <=> Pyridoxamine. ATP + Pyridoxamine <=> ADP + Pyridoxamine phosphate (R02493, EC 2.7.1.35). Catalysed by pyridoxine kinase: BTG_21320.
D-Glucono-1,5-lactone <=> beta-D-Glucose. beta-D-Glucose + NAD+ <=> D-Glucono-1,5-lactone + NADH + H+ (R01520, EC 1.1.1.47). Catalysed by glucose 1-dehydrogenase: BTG_25270.
D-Glucono-1,5-lactone <=> beta-D-Glucose. beta-D-Glucose + NADP+ <=> D-Glucono-1,5-lactone + NADPH + H+ (R01521, EC 1.1.1.47). Catalysed by glucose 1-dehydrogenase: BTG_25270.
D-Gluconic acid <=> 6-Phospho-D-gluconate. ATP + D-Gluconic acid <=> ADP + 6-Phospho-D-gluconate (R01737, EC 2.7.1.12). Catalysed by gluconokinase: BTG_02625, BTG_08755.
O-Phospho-L-serine <=> L-Cysteine. O-Phospho-L-serine + Hydrogen sulfide <=> L-Cysteine + Orthophosphate (R07274, EC 2.5.1.47). Catalysed by cysteine synthase: BTG_04710, BTG_11615, BTG_20565.
Thiamine <=> 5-(2-Hydroxyethyl)-4-methylthiazole + 4-Amino-5-hydroxymethyl-2-methylpyrimidine. Thiamine + H2O <=> 4-Amino-5-hydroxymethyl-2-methylpyrimidine + 5-(2-Hydroxyethyl)-4-methylthiazole + H+ (R02133, EC 3.5.99.2). Catalysed by thiaminase (transcriptional activator TenA): BTG_06675, BTG_17510.
N-Formyl-4-amino-5-aminomethyl-2-methylpyrimidine <=> 4-Amino-5-aminomethyl-2-methylpyrimidine. N-Formyl-4-amino-5-aminomethyl-2-methylpyrimidine + H2O <=> 4-Amino-5-aminomethyl-2-methylpyrimidine + Formate (R11313, EC 3.5.1.-). Catalysed by formylaminopyrimidine deformylase: BTG_18695.
4-Amino-5-aminomethyl-2-methylpyrimidine <=> 4-Amino-5-hydroxymethyl-2-methylpyrimidine. 4-Amino-5-aminomethyl-2-methylpyrimidine + H2O <=> 4-Amino-5-hydroxymethyl-2-methylpyrimidine + Ammonia (R09993, EC 3.5.99.2). Catalysed by thiaminase (transcriptional activator TenA): BTG_06675, BTG_17510.
Tryptamine <=> Indole-3-acetaldehyde. Tryptamine + H2O + Oxygen <=> Indole-3-acetaldehyde + Ammonia + Hydrogen peroxide (R02173, EC 1.4.3.4). Catalysed by monoamine oxidase: BTG_09870, BTG_10320.
Thymine <=> Thymidine. Thymidine + Orthophosphate <=> Thymine + 2-Deoxy-D-ribose 1-phosphate (R01570, EC 2.4.2.2). Catalysed by pyrimidine-nucleoside phosphorylase: BTG_11330, BTG_28980.
Thymidine <=> dTMP. ATP + Thymidine <=> ADP + dTMP (R01567, EC 2.7.1.21). Catalysed by thymidine kinase: BTG_21735.
dTTP <=> dTMP. dTTP + H2O <=> dTMP + Diphosphate (R11323, EC 3.6.1.-). Catalysed by nucleoside triphosphate pyrophosphatase: BTG_26535.
Thymidine <=> dTMP. dTMP + H2O <=> Thymidine + Orthophosphate (R01569, EC 3.1.3.5). Catalysed by 5'-nucleotidase: BTG_23960; 5'-nucleotidase / UDP-sugar diphosphatase: BTG_03605.
7,8-Diaminononanoate <=> 8-Amino-7-(carboxyamino)nonanoate. 7,8-Diaminononanoate + CO2 <=> 8-Amino-7-(carboxyamino)nonanoate (R12933, EC 6.3.3.3). Catalysed by dethiobiotin synthetase: bioD.
3-Hydroxypimeloyl-CoA <=> 3-Oxopimeloyl-CoA. 3-Hydroxypimeloyl-CoA + NAD+ <=> 3-Oxopimeloyl-CoA + NADH + H+ (R05305, EC 1.1.1.35). Catalysed by 3-hydroxyacyl-CoA dehydrogenase: BTG_23570.
3-Oxopimeloyl-CoA <=> Glutaryl-CoA. 3-Oxopimeloyl-CoA + CoA <=> Glutaryl-CoA + Acetyl-CoA (R05586, EC 2.3.1.16). Catalysed by acetyl-CoA acyltransferase: BTG_23575.
Biotin <=> Biotinyl-5'-AMP. ATP + Biotin <=> Diphosphate + Biotinyl-5'-AMP (R01074, EC 6.3.4.15). Catalysed by BirA family transcriptional regulator, biotin operon repressor / biotin---[acetyl-CoA-carboxylase] ligase: BTG_13055.
Biotinyl-5'-AMP <=> Holo-[carboxylase]. Biotinyl-5'-AMP + Apo-[carboxylase] <=> AMP + Holo-[carboxylase] (R05145, EC 6.3.4.15). Catalysed by BirA family transcriptional regulator, biotin operon repressor / biotin---[acetyl-CoA-carboxylase] ligase: BTG_13055.
HCO3- <=> CO2. HCO3- + H+ <=> CO2 + H2O (R10092, EC 4.2.1.1). Catalysed by carbonic anhydrase: BTG_23160, BTG_24835.
Starch <=> Dextrin. Starch <=> Dextrin + Maltose (R02112, EC 3.2.1.1, 3.2.1.133). Catalysed by alpha-amylase: BTG_02170; cyclomaltodextrinase / maltogenic alpha-amylase / neopullulanase: BTG_29350.
Cyclomaltodextrin <=> Maltodextrin. Cyclomaltodextrin + H2O <=> Maltodextrin (R03122, EC 3.2.1.54). Catalysed by cyclomaltodextrinase / maltogenic alpha-amylase / neopullulanase: BTG_29350.
Maltodextrin <=> Maltose. Maltodextrin + H2O <=> Maltose (R11262, EC 3.2.1.1, 3.2.1.133). Catalysed by alpha-amylase: BTG_02170; cyclomaltodextrinase / maltogenic alpha-amylase / neopullulanase: BTG_29350.
Maltose <=> D-Glucose. Maltose + H2O <=> 2 D-Glucose (R00028, EC 3.2.1.20). Catalysed by alpha-glucosidase: BTG_19025.
S-Adenosyl-L-homocysteine <=> S-Inosyl-L-homocysteine. S-Adenosyl-L-homocysteine + H2O <=> S-Inosyl-L-homocysteine + Ammonia (R00193, EC 3.5.4.28). Catalysed by 5-methylthioadenosine/S-adenosylhomocysteine deaminase: BTG_11455.
Tetrahydrobiopterin <=> 4a-Hydroxytetrahydrobiopterin. L-Phenylalanine + Tetrahydrobiopterin + Oxygen <=> L-Tyrosine + 4a-Hydroxytetrahydrobiopterin (R07211, EC 1.14.16.1). Catalysed by phenylalanine-4-hydroxylase: BTG_27295.
4a-Hydroxytetrahydrobiopterin <=> Dihydrobiopterin. 4a-Hydroxytetrahydrobiopterin <=> Dihydrobiopterin + H2O (R04734, EC 4.2.1.96). Catalysed by 4a-hydroxytetrahydrobiopterin dehydratase: BTG_27290.
Tetrahydrobiopterin <=> 7,8-Dihydrobiopterin. Tetrahydrobiopterin + NADP+ <=> 7,8-Dihydrobiopterin + NADPH + H+ (R11765, EC 1.5.1.3). Catalysed by dihydrofolate reductase: BTG_08925.
Tyramine <=> 4-Hydroxyphenylacetaldehyde. Tyramine + H2O + Oxygen <=> 4-Hydroxyphenylacetaldehyde + Ammonia + Hydrogen peroxide (R02382, EC 1.4.3.4). Catalysed by monoamine oxidase: BTG_09870, BTG_10320.
(2S)-3-Sulfolactaldehyde <=> (S)-3-Sulfolactate. (2S)-3-Sulfolactaldehyde + NAD+ + H2O <=> (S)-3-Sulfolactate + NADH + H+ (R11677, EC 1.2.1.97). Catalysed by 3-sulfolactaldehyde dehydrogenase: BTG_08670.
N-Acylsphingosine <=> Sphingomyelin. Sphingomyelin + H2O <=> N-Acylsphingosine + Choline phosphate (R02541, EC 3.1.4.12). Catalysed by sphingomyelin phosphodiesterase: BTG_17770.
Reduced FMN <=> FMN. Reduced FMN + NADP+ <=> FMN + NADPH + H+ (R05706, EC 1.5.1.38). Catalysed by FMN reductase (NADPH): BTG_12635.
S-(Hydroxymethyl)glutathione <=> S-Formylglutathione. S-(Hydroxymethyl)glutathione + NAD+ <=> S-Formylglutathione + NADH + H+ (R06983, EC 1.1.1.284). Catalysed by S-(hydroxymethyl)glutathione dehydrogenase / alcohol dehydrogenase: BTG_03760.
Molybdoenzyme molybdenum cofactor <=> Guanylyl molybdenum cofactor. Molybdoenzyme molybdenum cofactor + GTP <=> Guanylyl molybdenum cofactor + Diphosphate (R11581, EC 2.7.7.77). Catalysed by molybdenum cofactor guanylyltransferase: BTG_25065.
Dopamine <=> 3,4-Dihydroxyphenylacetaldehyde. Dopamine + H2O + Oxygen <=> 3,4-Dihydroxyphenylacetaldehyde + Ammonia + Hydrogen peroxide (R04300, EC 1.4.3.4). Catalysed by monoamine oxidase: BTG_09870, BTG_10320.
3-Methoxytyramine <=> 3-Methoxy-4-hydroxyphenylacetaldehyde. 3-Methoxytyramine + H2O + Oxygen <=> 3-Methoxy-4-hydroxyphenylacetaldehyde + Hydrogen peroxide + Ammonia (R04890, EC 1.4.3.4). Catalysed by monoamine oxidase: BTG_09870, BTG_10320.
5-Oxoproline <=> L-Glutamate. ATP + 5-Oxoproline + 2 H2O <=> ADP + Orthophosphate + L-Glutamate (R00251, EC 3.5.2.9). Catalysed by 5-oxoprolinase (ATP-hydrolysing) subunit A: BTG_03940.
Propanoate <=> Propanoyl-CoA. ATP + Propanoate + CoA <=> AMP + Diphosphate + Propanoyl-CoA (R00925, EC 6.2.1.1). Catalysed by acetyl-CoA synthetase: BTG_06990, BTG_25550, BTG_25635.
Propanoate <=> Propanoyl phosphate. ATP + Propanoate <=> ADP + Propanoyl phosphate (R01353, EC 2.7.2.1). Catalysed by acetate kinase: BTG_25675.
D-Tagatose 6-phosphate <=> D-Tagatose 1,6-bisphosphate. D-Tagatose 6-phosphate + ATP <=> D-Tagatose 1,6-bisphosphate + ADP (R03236, EC 2.7.1.11). Catalysed by 6-phosphofructokinase 1: BTG_25865.
D-Tagatose 6-phosphate <=> D-Tagatose 1,6-bisphosphate. CTP + D-Tagatose 6-phosphate <=> CDP + D-Tagatose 1,6-bisphosphate (R03237, EC 2.7.1.11). Catalysed by 6-phosphofructokinase 1: BTG_25865.
D-Tagatose 6-phosphate <=> D-Tagatose 1,6-bisphosphate. UTP + D-Tagatose 6-phosphate <=> UDP + D-Tagatose 1,6-bisphosphate (R03238, EC 2.7.1.11). Catalysed by 6-phosphofructokinase 1: BTG_25865.
D-Tagatose 6-phosphate <=> D-Tagatose 1,6-bisphosphate. ITP + D-Tagatose 6-phosphate <=> IDP + D-Tagatose 1,6-bisphosphate (R03239, EC 2.7.1.11). Catalysed by 6-phosphofructokinase 1: BTG_25865.
myo-Inositol 4-phosphate <=> myo-Inositol. myo-Inositol 4-phosphate + H2O <=> myo-Inositol + Orthophosphate (R01186, EC 3.1.3.25). Catalysed by myo-inositol-1(or 4)-monophosphatase: BTG_29640.
4-Aminobutyraldehyde <=> 4-Aminobutanoate. 4-Aminobutyraldehyde + NADP+ + H2O <=> 4-Aminobutanoate + NADPH + H+ (R01986, EC 1.2.1.3). Catalysed by aldehyde dehydrogenase (NAD+): BTG_01610, BTG_05180, BTG_14315.
4-Aminobutyraldehyde <=> 4-Aminobutanoate. 4-Aminobutyraldehyde + NAD+ + H2O <=> 4-Aminobutanoate + NADH + H+ (R02549, EC 1.2.1.3). Catalysed by aldehyde dehydrogenase (NAD+): BTG_01610, BTG_05180, BTG_14315.
Putrescine <=> N-Acetylputrescine. Acetyl-CoA + Putrescine <=> CoA + N-Acetylputrescine (R01154, EC 2.3.1.57). Catalysed by diamine N-acetyltransferase: BTG_06320, BTG_09840, BTG_23200.
5-Hydroxy-N-formylkynurenine <=> 5-Hydroxykynurenine. 5-Hydroxy-N-formylkynurenine + H2O <=> 5-Hydroxykynurenine + Formate (R04911, EC 3.5.1.9). Catalysed by arylformamidase: BTG_05905.
L-Noradrenaline <=> 3,4-Dihydroxymandelaldehyde. L-Noradrenaline + H2O + Oxygen <=> 3,4-Dihydroxymandelaldehyde + Ammonia + Hydrogen peroxide (R02532, EC 1.4.3.4). Catalysed by monoamine oxidase: BTG_09870, BTG_10320.
3,4-Dihydroxymandelaldehyde <=> L-Adrenaline. L-Adrenaline + H2O + Oxygen <=> 3,4-Dihydroxymandelaldehyde + Methylamine + Hydrogen peroxide (R02919, EC 1.4.3.4). Catalysed by monoamine oxidase: BTG_09870, BTG_10320.
L-Metanephrine <=> 3-Methoxy-4-hydroxyphenylglycolaldehyde. L-Metanephrine + H2O + Oxygen <=> 3-Methoxy-4-hydroxyphenylglycolaldehyde + Hydrogen peroxide + Methylamine (R04894, EC 1.4.3.4). Catalysed by monoamine oxidase: BTG_09870, BTG_10320.
3,4-Dihydroxymandelaldehyde <=> 3,4-Dihydroxyphenylethyleneglycol. 3,4-Dihydroxyphenylethyleneglycol + NAD+ <=> 3,4-Dihydroxymandelaldehyde + NADH + H+ (R04880, EC 1.1.1.1). Catalysed by alcohol dehydrogenase: BTG_02115; S-(hydroxymethyl)glutathione dehydrogenase / alcohol dehydrogenase: BTG_03760; acetaldehyde dehydrogenase / alcohol dehydrogenase: BTG_27220; alcohol dehydrogenase, propanol-preferring: BTG_08775.
L-Normetanephrine <=> 3-Methoxy-4-hydroxyphenylglycolaldehyde. L-Normetanephrine + H2O + Oxygen <=> 3-Methoxy-4-hydroxyphenylglycolaldehyde + Ammonia + Hydrogen peroxide (R04893, EC 1.4.3.4). Catalysed by monoamine oxidase: BTG_09870, BTG_10320.
L-Glutamate 5-semialdehyde <=> L-Glutamate. L-Glutamate 5-semialdehyde + NAD+ + H2O <=> L-Glutamate + NADH + H+ (R00245, EC 1.2.1.88). Catalysed by 1-pyrroline-5-carboxylate dehydrogenase: BTG_19395.
3'-Phosphoadenylyl sulfate <=> Adenylyl sulfate. 3'-Phosphoadenylyl sulfate + H2O <=> Adenylyl sulfate + Orthophosphate (R00508, EC 3.1.3.7). Catalysed by bifunctional oligoribonuclease and PAP phosphatase NrnA: BTG_25825.
sn-Glycerol 3-phosphate <=> Glycerone phosphate. sn-Glycerol 3-phosphate + NAD+ <=> Glycerone phosphate + NADH + H+ (R00842, EC 1.1.1.94). Catalysed by glycerol-3-phosphate dehydrogenase (NAD(P)+): gpsA (BTG_13215).
sn-Glycerol 3-phosphate <=> Glycerone phosphate. sn-Glycerol 3-phosphate + NADP+ <=> Glycerone phosphate + NADPH + H+ (R00844, EC 1.1.1.94). Catalysed by glycerol-3-phosphate dehydrogenase (NAD(P)+): gpsA.
sn-Glycerol 3-phosphate <=> Glycerol. ATP + Glycerol <=> ADP + sn-Glycerol 3-phosphate (R00847, EC 2.7.1.30). Catalysed by glycerol kinase: glpK (BTG_15780).
sn-Glycerol 3-phosphate <=> Glycerone phosphate. sn-Glycerol 3-phosphate + FAD <=> Glycerone phosphate + FADH2 (R00848, EC 1.1.5.3). Catalysed by glycerol-3-phosphate dehydrogenase: BTG_15775.
sn-Glycerol 3-phosphate <=> 1-Acyl-sn-glycerol 3-phosphate. Acyl phosphate + sn-Glycerol 3-phosphate <=> 1-Acyl-sn-glycerol 3-phosphate + Orthophosphate (R12241, EC 2.3.1.275). Catalysed by acyl phosphate:glycerol-3-phosphate acyltransferase: BTG_01330.
1,2-Diacyl-sn-glycerol <=> Phosphatidate. ATP + 1,2-Diacyl-sn-glycerol <=> ADP + Phosphatidate (R02240, EC 2.7.1.107). Catalysed by diacylglycerol kinase (ATP): BTG_19330.
1,2-Diacyl-sn-glycerol <=> 3-D-Glucosyl-1,2-diacylglycerol. UDP-glucose + 1,2-Diacyl-sn-glycerol <=> UDP + 3-D-Glucosyl-1,2-diacylglycerol (R02689, EC 2.4.1.315). Catalysed by processive 1,2-diacylglycerol beta-glucosyltransferase: BTG_18615.
3-D-Glucosyl-1,2-diacylglycerol <=> Diglucosyldiacylglycerol. 3-D-Glucosyl-1,2-diacylglycerol + UDP-glucose <=> Diglucosyldiacylglycerol + UDP (R04377, EC 2.4.1.315). Catalysed by processive 1,2-diacylglycerol beta-glucosyltransferase: BTG_18615.
Diglucosyldiacylglycerol <=> Glycerophosphoglycoglycerolipid. Phosphatidylglycerol + Diglucosyldiacylglycerol <=> 1,2-Diacyl-sn-glycerol + Glycerophosphoglycoglycerolipid (R05081, EC 2.7.8.20). Catalysed by lipoteichoic acid synthase: BTG_00560, BTG_04665, BTG_13655, BTG_22240.
alpha-Kojibiosyldiacylglycerol <=> Glycerophosphoglycoglycerolipid. Phosphatidylglycerol + alpha-Kojibiosyldiacylglycerol <=> 1,2-Diacyl-sn-glycerol + Glycerophosphoglycoglycerolipid (R10849, EC 2.7.8.20). Catalysed by lipoteichoic acid synthase: BTG_00560, BTG_04665, BTG_13655, BTG_22240.
N-Acetyl-D-glucosamine 6-phosphate <=> D-Glucosamine 6-phosphate. N-Acetyl-D-glucosamine 6-phosphate + H2O <=> D-Glucosamine 6-phosphate + Acetate (R02059, EC 3.5.1.25). Catalysed by N-acetylglucosamine-6-phosphate deacetylase: BTG_29145.
N-Acetyl-D-glucosamine 6-phosphate <=> N-Acetylmuramic acid 6-phosphate. (R)-Lactate + N-Acetyl-D-glucosamine 6-phosphate <=> N-Acetylmuramic acid 6-phosphate + H2O (R08555, EC 4.2.1.126). Catalysed by N-acetylmuramic acid 6-phosphate etherase: murQ (BTG_10935), murQ (BTG_17080).
3-(Methylthio)propanoate <=> 1,2-Dihydroxy-5-(methylthio)pent-1-en-3-one. 1,2-Dihydroxy-5-(methylthio)pent-1-en-3-one + Oxygen <=> 3-(Methylthio)propanoate + Formate + CO (R07363, EC 1.13.11.53). Catalysed by 1,2-dihydroxy-3-keto-5-methylthiopentene dioxygenase: BTG_29225.
CDP-diacylglycerol <=> Phosphatidylglycerophosphate. CDP-diacylglycerol + sn-Glycerol 3-phosphate <=> CMP + Phosphatidylglycerophosphate (R01801, EC 2.7.8.5). Catalysed by CDP-diacylglycerol---glycerol-3-phosphate 3-phosphatidyltransferase: BTG_00335.
Phosphatidylglycerophosphate <=> Phosphatidylglycerol. Phosphatidylglycerophosphate + H2O <=> Phosphatidylglycerol + Orthophosphate (R02029, EC 3.1.3.27). Catalysed by phosphatidylglycerophosphatase: BTG_27395.
D-Glucose 6-phosphate <=> D-Glucose. ATP + D-Glucose <=> ADP + D-Glucose 6-phosphate (R00299, EC 2.7.1.2). Catalysed by glucokinase: BTG_27815.
D-Glucose 6-phosphate <=> D-Fructose 6-phosphate (R00771, EC 5.3.1.9). Catalysed by glucose-6-phosphate isomerase: pgi.
D-Ornithine <=> 5-Amino-2-oxopentanoic acid. D-Ornithine + 2-Oxo acid <=> 5-Amino-2-oxopentanoic acid + D-Amino acid (R02459, EC 2.6.1.21). Catalysed by D-alanine transaminase: BTG_08835, BTG_22235.
Cys-Gly <=> Glycine + L-Cysteine. Cys-Gly + H2O <=> L-Cysteine + Glycine (R00899, EC 3.4.11.1, 3.4.13.-). Catalysed by leucyl aminopeptidase: BTG_24265; dipeptidase D: BTG_07790.
R-S-Cysteinylglycine <=> S-Substituted L-cysteine. R-S-Cysteinylglycine + H2O <=> S-Substituted L-cysteine + Glycine (R04951, EC 3.4.11.1, 3.4.13.-). Catalysed by leucyl aminopeptidase: BTG_24265; dipeptidase D: BTG_07790.
Glutathione disulfide <=> Glutathione. Hydrogen peroxide + 2 Glutathione <=> Glutathione disulfide + 2 H2O (R00274, EC 1.11.1.9). Catalysed by glutathione peroxidase: BTG_09315.
